Cardiolipin Biosynthesis CL(13:0/a-15:0/a-17:0/24:0) (SMP0623895)

Organism: Rattus norvegicus
Category: Metabolite Pathway / Metabolic
Propagated by homology from SMP0196603

Description:
Cardiolipin (CL) is an important component of the inner mitochondrial membrane where it constitutes about 20% of the total lipid composition. It is essential for the optimal function of numerous enzymes that are involved in mitochondrial energy metabolism (Wikipedia). Cardiolipin biosynthesis occurs mainly in the mitochondria, but there also exists an alternative synthesis route for CDP-diacylglycerol that takes place in the endoplasmic reticulum. This second route may supplement this pathway. All membrane-localized enzymes are coloured dark green in the image. First, dihydroxyacetone phosphate (or glycerone phosphate) from glycolysis is used by the cytosolic enzyme glycerol-3-phosphate dehydrogenase [NAD(+)] to synthesize sn-glycerol 3-phosphate. Second, the mitochondrial outer membrane enzyme glycerol-3-phosphate acyltransferase esterifies an acyl-group to the sn-1 position of sn-glycerol 3-phosphate to form 1-acyl-sn-glycerol 3-phosphate (lysophosphatidic acid or LPA). Third, the enzyme 1-acyl-sn-glycerol-3-phosphate acyltransferase converts LPA into phosphatidic acid (PA or 1,2-diacyl-sn-glycerol 3-phosphate) by esterifying an acyl-group to the sn-2 position of the glycerol backbone. PA is then transferred to the inner mitochondrial membrane to continue cardiolipin synthesis. Fourth, magnesium-dependent phosphatidate cytidylyltransferase catalyzes the conversion of PA into CDP-diacylglycerol. Fifth, CDP-diacylglycerol--glycerol-3-phosphate 3-phosphatidyltransferase synthesizes phosphatidylglycerophosphate (PGP). Sixth, phosphatidylglycerophosphatase and protein-tyrosine phosphatase dephosphorylates PGP to form phosphatidylglycerol (PG). Last, cardiolipin synthase catalyzes the synthesis of cardiolipin by transferring a phosphatidyl group from a second CDP-diacylglycerol to PG. It requires a divalent metal cation cofactor.

References:
PMID 15057822, PMID 22673903, PMID 15489334, PMID 15632090